Lipopolysaccharide biosynthesis in Bacteroides sp. UBA7116 & UBA7052 (metagenomic species pangenome msp_0438)
Subsystem of Gut microbiome atlas model msp_0438, a genome-scale metabolic model of Bacteroides sp. UBA7116 & UBA7052 (metagenomic species pangenome msp_0438). It holds 9 reactions.
The model file names no subsystems; reactions are grouped by the subsystem or pathway that their identifiers have in BiGG, VMH, KEGG or MetaCyc, so a group may be only a fragment of its pathway.

1. CTP:3-deoxy-D-manno-octulosonate cytidylyltransferase, EC 2.7.7.38
   CTP + KDO → PPi + CMP-KDO  (cytosol)

2. 3-deoxy-D-manno-octulosonic acid transferase, EC 2.-.-.-
   CMP-KDO + Lipid IV(A) ⇌ CMP + KDO-lipid IV(A)  (cytosol)

3. 3-deoxy-D-manno-octulosonic acid transferase, EC 2.-.-.-
   CMP-KDO + KDO-lipid IV(A) ⇌ CMP + kdo2-lipid iva  (cytosol)

4. Endotoxin Synthesis (lauroyl transferase), EC 2.3.1.-
   kdo2-lipid iva + Dodecanoyl-ACP → Lauroyl-KDO2-lipid IV(A) + ACP  (cytosol)

5. UDP-2,3-bis(3-hydroxytetradecanoyl)glucosamine diphosphatase, EC 3.6.1.-
   H2O + UDP-2,3-bis(3-hydroxytetradecanoyl)glucosamine → UMP + Lipid X  (cytosol)

6. UDP-2,3-bis(3-hydroxytetradecanoyl)-beta-D-glucosamine:2,3-bis-(3-, EC 2.4.1.182
   UDP-2,3-bis(3-hydroxytetradecanoyl)glucosamine + Lipid X ⇌ UDP + Lipid A disaccharide  (cytosol)

7. ATP:2,3,2',3'-tetrakis(3-hydroxytetradecanoyl)-D-glucosaminyl-beta-, EC 2.7.1.130
   ATP + Lipid A disaccharide → ADP + Lipid IV(A)  (cytosol)

8. (R)-3-Hydroxytetradecanoly-[acyl-carrier-protein]:UDP-N-acetyl-, EC 2.3.1.129
   UDP-N-acetylglucosamine + HMA → UDP-3-O-(beta-hydroxymyristoyl)-N-acetylglucosamine + ACP  (cytosol)

9. UDP-3-O-acetylglucosamine deacetylase, EC 3.5.1.-
   H2O + UDP-3-O-(beta-hydroxymyristoyl)-N-acetylglucosamine → Acetate + UDP-3-O-(beta-hydroxymyristoyl)-D-glucosamine  (cytosol)